A KEGG organism pathway
Organism: Bifidobacterium adolescentis JCM 19861 (Prokaryotes > Bacteria > Actinomycetota > Bifidobacterium) (part 1 of 4)
Derived from the reference map by orthology, which does not show that the pathway is active here.

Reaction sequence 1:
1. Acetyl-[acyl-carrier protein] + Malonyl-[acyl-carrier protein] <=> Acetoacetyl-[acp]. Acetyl-[acyl-carrier protein] + Malonyl-[acyl-carrier protein] <=> Acetoacetyl-[acp] + CO2 + Acyl-carrier protein (R04355, EC 2.3.1.-). Catalysed by fatty acid synthase, bacteria type: B19861_02540.
2. Acetoacetyl-[acp] <=> (3R)-3-Hydroxybutanoyl-[acyl-carrier protein]. (3R)-3-Hydroxybutanoyl-[acyl-carrier protein] + NADP+ <=> Acetoacetyl-[acp] + NADPH + H+ (R04533, EC 2.3.1.-). Catalysed by fatty acid synthase, bacteria type: B19861_02540.
3. (3R)-3-Hydroxybutanoyl-[acyl-carrier protein] <=> But-2-enoyl-[acyl-carrier protein]. (3R)-3-Hydroxybutanoyl-[acyl-carrier protein] <=> But-2-enoyl-[acyl-carrier protein] + H2O (R04428, EC 2.3.1.-). Catalysed by fatty acid synthase, bacteria type: B19861_02540.
4. But-2-enoyl-[acyl-carrier protein] <=> Butyryl-[acp]. Butyryl-[acp] + NAD+ <=> But-2-enoyl-[acyl-carrier protein] + NADH + H+ (R04429, EC 2.3.1.-). Catalysed by fatty acid synthase, bacteria type: B19861_02540.
5. Butyryl-[acp] + Malonyl-[acyl-carrier protein] <=> 3-Oxohexanoyl-[acp]. Butyryl-[acp] + Malonyl-[acyl-carrier protein] <=> 3-Oxohexanoyl-[acp] + CO2 + Acyl-carrier protein (R04952, EC 2.3.1.-). Catalysed by fatty acid synthase, bacteria type: B19861_02540.
6. 3-Oxohexanoyl-[acp] <=> (3R)-3-Hydroxyhexanoyl-[acyl-carrier protein]. (3R)-3-Hydroxyhexanoyl-[acyl-carrier protein] + NADP+ <=> 3-Oxohexanoyl-[acp] + NADPH + H+ (R04953, EC 2.3.1.-). Catalysed by fatty acid synthase, bacteria type: B19861_02540.
7. (3R)-3-Hydroxyhexanoyl-[acyl-carrier protein] <=> trans-Hex-2-enoyl-[acp]. (3R)-3-Hydroxyhexanoyl-[acyl-carrier protein] <=> trans-Hex-2-enoyl-[acp] + H2O (R04954, EC 2.3.1.-). Catalysed by fatty acid synthase, bacteria type: B19861_02540.
8. trans-Hex-2-enoyl-[acp] <=> Hexanoyl-[acp]. Hexanoyl-[acp] + NAD+ <=> trans-Hex-2-enoyl-[acp] + NADH + H+ (R04955, EC 2.3.1.-). Catalysed by fatty acid synthase, bacteria type: B19861_02540.
9. Hexanoyl-[acp] + Malonyl-[acyl-carrier protein] <=> 3-Oxooctanoyl-[acp]. Hexanoyl-[acp] + Malonyl-[acyl-carrier protein] <=> 3-Oxooctanoyl-[acp] + CO2 + Acyl-carrier protein (R04957, EC 2.3.1.-). Catalysed by fatty acid synthase, bacteria type: B19861_02540.
10. 3-Oxooctanoyl-[acp] <=> (3R)-3-Hydroxyoctanoyl-[acyl-carrier protein]. (3R)-3-Hydroxyoctanoyl-[acyl-carrier protein] + NADP+ <=> 3-Oxooctanoyl-[acp] + NADPH + H+ (R04536, EC 2.3.1.-). Catalysed by fatty acid synthase, bacteria type: B19861_02540.
11. (3R)-3-Hydroxyoctanoyl-[acyl-carrier protein] <=> trans-Oct-2-enoyl-[acp]. (3R)-3-Hydroxyoctanoyl-[acyl-carrier protein] <=> trans-Oct-2-enoyl-[acp] + H2O (R04537, EC 2.3.1.-). Catalysed by fatty acid synthase, bacteria type: B19861_02540.
12. trans-Oct-2-enoyl-[acp] <=> Octanoyl-[acp]. Octanoyl-[acp] + NAD+ <=> trans-Oct-2-enoyl-[acp] + NADH + H+ (R04958, EC 2.3.1.-). Catalysed by fatty acid synthase, bacteria type: B19861_02540.
13. Octanoyl-[acp] + Malonyl-[acyl-carrier protein] <=> 3-Oxodecanoyl-[acp]. Octanoyl-[acp] + Malonyl-[acyl-carrier protein] <=> 3-Oxodecanoyl-[acp] + CO2 + Acyl-carrier protein (R04960, EC 2.3.1.-). Catalysed by fatty acid synthase, bacteria type: B19861_02540.
14. 3-Oxodecanoyl-[acp] <=> (3R)-3-Hydroxydecanoyl-[acyl-carrier protein]. (3R)-3-Hydroxydecanoyl-[acyl-carrier protein] + NADP+ <=> 3-Oxodecanoyl-[acp] + NADPH (R04534, EC 2.3.1.-). Catalysed by fatty acid synthase, bacteria type: B19861_02540.
15. (3R)-3-Hydroxydecanoyl-[acyl-carrier protein] <=> trans-Dec-2-enoyl-[acp]. (3R)-3-Hydroxydecanoyl-[acyl-carrier protein] <=> trans-Dec-2-enoyl-[acp] + H2O (R04535, EC 2.3.1.-). Catalysed by fatty acid synthase, bacteria type: B19861_02540.
16. trans-Dec-2-enoyl-[acp] <=> Decanoyl-[acp]. Decanoyl-[acp] + NAD+ <=> trans-Dec-2-enoyl-[acp] + NADH + H+ (R04961, EC 2.3.1.-). Catalysed by fatty acid synthase, bacteria type: B19861_02540.
17. Decanoyl-[acp] + Malonyl-[acyl-carrier protein] <=> 3-Oxododecanoyl-[acp]. Decanoyl-[acp] + Malonyl-[acyl-carrier protein] <=> 3-Oxododecanoyl-[acp] + CO2 + Acyl-carrier protein (R04963, EC 2.3.1.-). Catalysed by fatty acid synthase, bacteria type: B19861_02540.
18. 3-Oxododecanoyl-[acp] <=> (3R)-3-Hydroxydodecanoyl-[acyl-carrier protein]. (3R)-3-Hydroxydodecanoyl-[acyl-carrier protein] + NADP+ <=> 3-Oxododecanoyl-[acp] + NADPH + H+ (R04964, EC 2.3.1.-). Catalysed by fatty acid synthase, bacteria type: B19861_02540.
19. (3R)-3-Hydroxydodecanoyl-[acyl-carrier protein] <=> trans-Dodec-2-enoyl-[acp]. (3R)-3-Hydroxydodecanoyl-[acyl-carrier protein] <=> trans-Dodec-2-enoyl-[acp] + H2O (R04965, EC 2.3.1.-). Catalysed by fatty acid synthase, bacteria type: B19861_02540.
20. trans-Dodec-2-enoyl-[acp] <=> Dodecanoyl-[acyl-carrier protein]. Dodecanoyl-[acyl-carrier protein] + NAD+ <=> trans-Dodec-2-enoyl-[acp] + NADH + H+ (R04724, EC 2.3.1.-). Catalysed by fatty acid synthase, bacteria type: B19861_02540.
21. Dodecanoyl-[acyl-carrier protein] + Malonyl-[acyl-carrier protein] <=> 3-Oxotetradecanoyl-[acp]. Dodecanoyl-[acyl-carrier protein] + Malonyl-[acyl-carrier protein] <=> 3-Oxotetradecanoyl-[acp] + CO2 + Acyl-carrier protein (R04726, EC 2.3.1.-). Catalysed by fatty acid synthase, bacteria type: B19861_02540.
22. 3-Oxotetradecanoyl-[acp] <=> (3R)-3-Hydroxytetradecanoyl-[acyl-carrier protein]. (3R)-3-Hydroxytetradecanoyl-[acyl-carrier protein] + NADP+ <=> 3-Oxotetradecanoyl-[acp] + NADPH + H+ (R04566, EC 2.3.1.-). Catalysed by fatty acid synthase, bacteria type: B19861_02540.
23. (3R)-3-Hydroxytetradecanoyl-[acyl-carrier protein] <=> trans-Tetradec-2-enoyl-[acp]. (3R)-3-Hydroxytetradecanoyl-[acyl-carrier protein] <=> trans-Tetradec-2-enoyl-[acp] + H2O (R04568, EC 2.3.1.-). Catalysed by fatty acid synthase, bacteria type: B19861_02540.
24. trans-Tetradec-2-enoyl-[acp] <=> Tetradecanoyl-[acp]. Tetradecanoyl-[acp] + NAD+ <=> trans-Tetradec-2-enoyl-[acp] + NADH + H+ (R04966, EC 2.3.1.-). Catalysed by fatty acid synthase, bacteria type: B19861_02540.
25. Tetradecanoyl-[acp] + Malonyl-[acyl-carrier protein] <=> 3-Oxohexadecanoyl-[acp]. Tetradecanoyl-[acp] + Malonyl-[acyl-carrier protein] <=> 3-Oxohexadecanoyl-[acp] + CO2 + Acyl-carrier protein (R04968, EC 2.3.1.-). Catalysed by fatty acid synthase, bacteria type: B19861_02540.
26. 3-Oxohexadecanoyl-[acp] <=> (3R)-3-Hydroxypalmitoyl-[acyl-carrier protein]. (3R)-3-Hydroxypalmitoyl-[acyl-carrier protein] + NADP+ <=> 3-Oxohexadecanoyl-[acp] + NADPH + H+ (R04543, EC 2.3.1.-). Catalysed by fatty acid synthase, bacteria type: B19861_02540.
27. (3R)-3-Hydroxypalmitoyl-[acyl-carrier protein] <=> trans-Hexadec-2-enoyl-[acp]. (3R)-3-Hydroxypalmitoyl-[acyl-carrier protein] <=> trans-Hexadec-2-enoyl-[acp] + H2O (R04544, EC 2.3.1.-). Catalysed by fatty acid synthase, bacteria type: B19861_02540.
28. trans-Hexadec-2-enoyl-[acp] <=> Hexadecanoyl-[acp]. Hexadecanoyl-[acp] + NAD+ <=> trans-Hexadec-2-enoyl-[acp] + NADH + H+ (R04969, EC 2.3.1.-). Catalysed by fatty acid synthase, bacteria type: B19861_02540.

Reaction sequence 2:
1. beta-D-Glucose 6-phosphate <=> D-Glucono-1,5-lactone 6-phosphate. beta-D-Glucose 6-phosphate + NADP+ <=> D-Glucono-1,5-lactone 6-phosphate + NADPH + H+ (R02736, EC 1.1.1.363, 1.1.1.49). Catalysed by glucose-6-phosphate 1-dehydrogenase: zwf (B19861_06350). Alternatively: beta-D-Glucose 6-phosphate + NAD+ <=> D-Glucono-1,5-lactone 6-phosphate + NADH + H+ (R10907, EC 1.1.1.363). Catalysed by glucose-6-phosphate 1-dehydrogenase: zwf.
2. D-Glucono-1,5-lactone 6-phosphate <=> 6-Phospho-D-gluconate. D-Glucono-1,5-lactone 6-phosphate + H2O <=> 6-Phospho-D-gluconate (R02035, EC 3.1.1.31). Catalysed by 6-phosphogluconolactonase: pgl (B19861_06330).
3. 6-Phospho-D-gluconate <=> D-Ribulose 5-phosphate. 6-Phospho-D-gluconate + NADP+ <=> D-Ribulose 5-phosphate + CO2 + NADPH + H+ (R01528, EC 1.1.1.44). Catalysed by 6-phosphogluconate dehydrogenase: gnd (B19861_01900), gndA (B19861_06320). Alternatively: 6-Phospho-D-gluconate + NAD+ <=> D-Ribulose 5-phosphate + CO2 + NADH + H+ (R10221, EC 1.1.1.343). Catalysed by 6-phosphogluconate dehydrogenase: gnd, gndA.
4. D-Ribulose 5-phosphate <=> D-Xylulose 5-phosphate (R01529, EC 5.1.3.1). Catalysed by ribulose-phosphate 3-epimerase: rpe (B19861_08740).
5. From the product of step 3: D-Ribulose 5-phosphate <=> D-Ribose 5-phosphate. D-Ribose 5-phosphate <=> D-Ribulose 5-phosphate (R01056, EC 5.3.1.6). Catalysed by ribose 5-phosphate isomerase A: rpiA (B19861_03560).
6. D-Ribose 5-phosphate + D-Xylulose 5-phosphate <=> Sedoheptulose 7-phosphate + D-Glyceraldehyde 3-phosphate. Sedoheptulose 7-phosphate + D-Glyceraldehyde 3-phosphate <=> D-Ribose 5-phosphate + D-Xylulose 5-phosphate (R01641, EC 2.2.1.1). Catalysed by transketolase: tkt (B19861_09140).
7. Sedoheptulose 7-phosphate + D-Glyceraldehyde 3-phosphate <=> D-Erythrose 4-phosphate + D-Fructose 6-phosphate (R08575, EC 2.2.1.2). Catalysed by transaldolase: tal (B19861_09150).
8. D-Erythrose 4-phosphate + D-Xylulose 5-phosphate <=> D-Fructose 6-phosphate + D-Glyceraldehyde 3-phosphate. D-Fructose 6-phosphate + D-Glyceraldehyde 3-phosphate <=> D-Erythrose 4-phosphate + D-Xylulose 5-phosphate (R01067, EC 2.2.1.1). Catalysed by transketolase: tkt.
9. D-Fructose 6-phosphate <=> alpha-D-Glucose 6-phosphate. alpha-D-Glucose 6-phosphate <=> D-Fructose 6-phosphate (R13199, EC 5.3.1.9). Catalysed by glucose-6-phosphate isomerase: pgi (B19861_02300).
10. alpha-D-Glucose 6-phosphate <=> beta-D-Glucose 6-phosphate (R02739, EC 5.3.1.9). Catalysed by glucose-6-phosphate isomerase: pgi.

Reaction sequence 3:
1. Pyruvate <=> (S)-2-Acetolactate. (S)-2-Acetolactate + CO2 <=> 2 Pyruvate (R00226, EC 2.2.1.6). Catalysed by acetolactate synthase I/II/III large subunit: B19861_02190; acetolactate synthase I/III small subunit: ilvN (B19861_02180).
2. (S)-2-Acetolactate <=> 3-Hydroxy-3-methyl-2-oxobutanoic acid (R05071, EC 1.1.1.86). Catalysed by ketol-acid reductoisomerase: ilvC_1 (B19861_00720), ilvC_2 (B19861_00730).
3. 3-Hydroxy-3-methyl-2-oxobutanoic acid => (R)-2,3-Dihydroxy-3-methylbutanoate. (R)-2,3-Dihydroxy-3-methylbutanoate + NADP+ <=> 3-Hydroxy-3-methyl-2-oxobutanoic acid + NADPH + H+ (R04440, EC 1.1.1.86). Catalysed by ketol-acid reductoisomerase: ilvC_1, ilvC_2.
* Alternative to steps 2-3: (S)-2-Acetolactate => (R)-2,3-Dihydroxy-3-methylbutanoate. (R)-2,3-Dihydroxy-3-methylbutanoate + NADP+ <=> (S)-2-Acetolactate + NADPH + H+ (R04439, EC 1.1.1.86). Catalysed by ketol-acid reductoisomerase: ilvC_1, ilvC_2.
4. (R)-2,3-Dihydroxy-3-methylbutanoate <=> 3-Methyl-2-oxobutanoic acid. (R)-2,3-Dihydroxy-3-methylbutanoate <=> 3-Methyl-2-oxobutanoic acid + H2O (R04441, EC 4.2.1.9). Catalysed by dihydroxy-acid dehydratase: ilvD (B19861_05290).
5. 3-Methyl-2-oxobutanoic acid <=> L-Valine. L-Valine + 2-Oxoglutarate <=> 3-Methyl-2-oxobutanoic acid + L-Glutamate (R01214, EC 2.6.1.42). Catalysed by branched-chain amino acid aminotransferase: B19861_08240.
6. New starting compound: 2-Oxobutanoate <=> (S)-2-Aceto-2-hydroxybutanoate. Pyruvate + 2-Oxobutanoate <=> (S)-2-Aceto-2-hydroxybutanoate + CO2 (R08648, EC 2.2.1.6). Catalysed by acetolactate synthase I/II/III large subunit: B19861_02190; acetolactate synthase I/III small subunit: ilvN.
7. (S)-2-Aceto-2-hydroxybutanoate <=> (R)-3-Hydroxy-3-methyl-2-oxopentanoate (R05069, EC 1.1.1.86). Catalysed by ketol-acid reductoisomerase: ilvC_1, ilvC_2.
8. (R)-3-Hydroxy-3-methyl-2-oxopentanoate => (R)-2,3-Dihydroxy-3-methylpentanoate. (R)-2,3-Dihydroxy-3-methylpentanoate + NADP+ <=> (R)-3-Hydroxy-3-methyl-2-oxopentanoate + NADPH + H+ (R05068, EC 1.1.1.86). Catalysed by ketol-acid reductoisomerase: ilvC_1, ilvC_2.
9. (R)-2,3-Dihydroxy-3-methylpentanoate <=> (S)-3-Methyl-2-oxopentanoic acid. (R)-2,3-Dihydroxy-3-methylpentanoate <=> (S)-3-Methyl-2-oxopentanoic acid + H2O (R05070, EC 4.2.1.9). Catalysed by dihydroxy-acid dehydratase: ilvD.
10. (S)-3-Methyl-2-oxopentanoic acid <=> L-Isoleucine. L-Isoleucine + 2-Oxoglutarate <=> (S)-3-Methyl-2-oxopentanoic acid + L-Glutamate (R02199, EC 2.6.1.42). Catalysed by branched-chain amino acid aminotransferase: B19861_08240.

Reaction sequence 4:
1. 5-Phospho-alpha-D-ribose 1-diphosphate + L-Glutamine <=> 5-Phosphoribosylamine. 5-Phosphoribosylamine + Diphosphate + L-Glutamate <=> L-Glutamine + 5-Phospho-alpha-D-ribose 1-diphosphate + H2O (R01072, EC 2.4.2.14). Catalysed by amidophosphoribosyltransferase: purF (B19861_05020).
2. 5-Phosphoribosylamine <=> 5'-Phosphoribosylglycinamide. ATP + 5-Phosphoribosylamine + Glycine <=> ADP + Orthophosphate + 5'-Phosphoribosylglycinamide (R04144, EC 6.3.4.13). Catalysed by phosphoribosylamine---glycine ligase: purD (B19861_05000).
3. 5'-Phosphoribosylglycinamide <=> 5'-Phosphoribosyl-N-formylglycinamide. Formate + ATP + 5'-Phosphoribosylglycinamide <=> ADP + Orthophosphate + 5'-Phosphoribosyl-N-formylglycinamide (R06974, EC 6.3.1.21). Catalysed by phosphoribosylglycinamide formyltransferase 2: purT (B19861_05150).
4. 5'-Phosphoribosyl-N-formylglycinamide <=> 2-(Formamido)-N1-(5'-phosphoribosyl)acetamidine. ATP + 5'-Phosphoribosyl-N-formylglycinamide + L-Glutamine + H2O <=> ADP + Orthophosphate + 2-(Formamido)-N1-(5'-phosphoribosyl)acetamidine + L-Glutamate (R04463, EC 6.3.5.3). Catalysed by phosphoribosylformylglycinamidine synthase: B19861_05130.
5. 2-(Formamido)-N1-(5'-phosphoribosyl)acetamidine <=> Aminoimidazole ribotide. ATP + 2-(Formamido)-N1-(5'-phosphoribosyl)acetamidine <=> ADP + Orthophosphate + Aminoimidazole ribotide (R04208, EC 6.3.3.1). Catalysed by phosphoribosylformylglycinamidine cyclo-ligase: purM (B19861_05010).
6. Aminoimidazole ribotide <=> 5-Carboxyamino-1-(5-phospho-D-ribosyl)imidazole. ATP + Aminoimidazole ribotide + HCO3- <=> ADP + Orthophosphate + 5-Carboxyamino-1-(5-phospho-D-ribosyl)imidazole (R07404, EC 6.3.4.18). Catalysed by 5-(carboxyamino)imidazole ribonucleotide synthase: purK (B19861_04970).
7. 5-Carboxyamino-1-(5-phospho-D-ribosyl)imidazole <=> 1-(5-Phospho-D-ribosyl)-5-amino-4-imidazolecarboxylate (R07405, EC 5.4.99.18). Catalysed by 5-(carboxyamino)imidazole ribonucleotide mutase: purE (B19861_04960).
8. 1-(5-Phospho-D-ribosyl)-5-amino-4-imidazolecarboxylate <=> 1-(5'-Phosphoribosyl)-5-amino-4-(N-succinocarboxamide)-imidazole. ATP + 1-(5-Phospho-D-ribosyl)-5-amino-4-imidazolecarboxylate + L-Aspartate <=> ADP + Orthophosphate + 1-(5'-Phosphoribosyl)-5-amino-4-(N-succinocarboxamide)-imidazole (R04591, EC 6.3.2.6). Catalysed by phosphoribosylaminoimidazole-succinocarboxamide synthase: B19861_05140.
9. 1-(5'-Phosphoribosyl)-5-amino-4-(N-succinocarboxamide)-imidazole <=> 1-(5'-Phosphoribosyl)-5-amino-4-imidazolecarboxamide. 1-(5'-Phosphoribosyl)-5-amino-4-(N-succinocarboxamide)-imidazole <=> Fumarate + 1-(5'-Phosphoribosyl)-5-amino-4-imidazolecarboxamide (R04559, EC 4.3.2.2). Catalysed by adenylosuccinate lyase: purB (B19861_05450).
10. 1-(5'-Phosphoribosyl)-5-amino-4-imidazolecarboxamide <=> 1-(5'-Phosphoribosyl)-5-formamido-4-imidazolecarboxamide. 10-Formyltetrahydrofolate + 1-(5'-Phosphoribosyl)-5-amino-4-imidazolecarboxamide <=> Tetrahydrofolate + 1-(5'-Phosphoribosyl)-5-formamido-4-imidazolecarboxamide (R04560, EC 2.1.2.3). Catalysed by phosphoribosylaminoimidazolecarboxamide formyltransferase / IMP cyclohydrolase: purH (B19861_08920).
11. 1-(5'-Phosphoribosyl)-5-formamido-4-imidazolecarboxamide <=> IMP. IMP + H2O <=> 1-(5'-Phosphoribosyl)-5-formamido-4-imidazolecarboxamide (R01127, EC 3.5.4.10). Catalysed by phosphoribosylaminoimidazolecarboxamide formyltransferase / IMP cyclohydrolase: purH.

Reaction sequence 5:
1. L-Aspartate <=> 4-Phospho-L-aspartate. ATP + L-Aspartate <=> ADP + 4-Phospho-L-aspartate (R00480, EC 2.7.2.4). Catalysed by aspartate kinase: B19861_01340.
2. 4-Phospho-L-aspartate <=> L-Aspartate 4-semialdehyde. L-Aspartate 4-semialdehyde + Orthophosphate + NADP+ <=> 4-Phospho-L-aspartate + NADPH + H+ (R02291, EC 1.2.1.11). Catalysed by aspartate-semialdehyde dehydrogenase: asd (B19861_01360).
3. L-Aspartate 4-semialdehyde <=> (2S,4S)-4-Hydroxy-2,3,4,5-tetrahydrodipicolinate. L-Aspartate 4-semialdehyde + Pyruvate <=> (2S,4S)-4-Hydroxy-2,3,4,5-tetrahydrodipicolinate + H2O (R10147, EC 4.3.3.7). Catalysed by 4-hydroxy-tetrahydrodipicolinate synthase: dapA (B19861_15420).
4. (2S,4S)-4-Hydroxy-2,3,4,5-tetrahydrodipicolinate <=> 2,3,4,5-Tetrahydrodipicolinate. 2,3,4,5-Tetrahydrodipicolinate + NAD+ + H2O <=> (2S,4S)-4-Hydroxy-2,3,4,5-tetrahydrodipicolinate + NADH + H+ (R04198, EC 1.17.1.8). Catalysed by 4-hydroxy-tetrahydrodipicolinate reductase: dapB (B19861_15480). Alternatively: 2,3,4,5-Tetrahydrodipicolinate + NADP+ + H2O <=> (2S,4S)-4-Hydroxy-2,3,4,5-tetrahydrodipicolinate + NADPH + H+ (R04199, EC 1.17.1.8). Catalysed by 4-hydroxy-tetrahydrodipicolinate reductase: dapB.
5. 2,3,4,5-Tetrahydrodipicolinate <=> N-Succinyl-2-L-amino-6-oxoheptanedioate. Succinyl-CoA + 2,3,4,5-Tetrahydrodipicolinate + H2O <=> CoA + N-Succinyl-2-L-amino-6-oxoheptanedioate (R04365, EC 2.3.1.117). Catalysed by 2,3,4,5-tetrahydropyridine-2,6-dicarboxylate N-succinyltransferase: dapD (B19861_04460).
6. N-Succinyl-2-L-amino-6-oxoheptanedioate <=> N-Succinyl-LL-2,6-diaminoheptanedioate. N-Succinyl-LL-2,6-diaminoheptanedioate + 2-Oxoglutarate <=> N-Succinyl-2-L-amino-6-oxoheptanedioate + L-Glutamate (R04475, EC 2.6.1.17). Catalysed by acetylornithine/N-succinyldiaminopimelate aminotransferase: B19861_11150.
7. N-Succinyl-LL-2,6-diaminoheptanedioate <=> LL-2,6-Diaminoheptanedioate. N-Succinyl-LL-2,6-diaminoheptanedioate + H2O <=> Succinate + LL-2,6-Diaminoheptanedioate (R02734, EC 3.5.1.18). Catalysed by succinyl-diaminopimelate desuccinylase: dapE (B19861_02370).
8. LL-2,6-Diaminoheptanedioate <=> meso-2,6-Diaminoheptanedioate (R02735, EC 5.1.1.7). Catalysed by diaminopimelate epimerase: dapF (B19861_14740).
9. meso-2,6-Diaminoheptanedioate <=> L-Lysine. meso-2,6-Diaminoheptanedioate <=> L-Lysine + CO2 (R00451, EC 4.1.1.20). Catalysed by diaminopimelate decarboxylase: B19861_16530.

Reaction sequence 6 (genes listed for only part of it):
1. L-Aspartate <=> 4-Phospho-L-aspartate. Reaction R00480 (B19861_01340), as in step 1 of reaction sequence 5.
2. 4-Phospho-L-aspartate <=> L-Aspartate 4-semialdehyde. Reaction R02291 (asd), as in step 2 of reaction sequence 5.
3. L-Aspartate 4-semialdehyde <=> L-Homoserine. L-Homoserine + NAD+ <=> L-Aspartate 4-semialdehyde + NADH + H+ (R01773, EC 1.1.1.3). Catalysed by homoserine dehydrogenase: B19861_16520. Alternatively: L-Homoserine + NADP+ <=> L-Aspartate 4-semialdehyde + NADPH + H+ (R01775, EC 1.1.1.3). Catalysed by homoserine dehydrogenase: B19861_16520.
4. L-Homoserine <=> O-Succinyl-L-homoserine. Succinyl-CoA + L-Homoserine <=> CoA + O-Succinyl-L-homoserine (R01777, EC 2.3.1.46). Catalysed by homoserine O-succinyltransferase/O-acetyltransferase: metA (B19861_16700).
5. O-Succinyl-L-homoserine <=> L-Cystathionine. O-Succinyl-L-homoserine + L-Cysteine <=> L-Cystathionine + Succinate (R03260, EC 2.5.1.48). Catalysed by cystathionine gamma-synthase: B19861_04710.
6. From the product of step 3: L-Homoserine <=> O-Phospho-L-homoserine. ATP + L-Homoserine <=> ADP + O-Phospho-L-homoserine (R01771, EC 2.7.1.39). Catalysed by homoserine kinase: thrB (B19861_16500).
7. O-Phospho-L-homoserine <=> L-Cystathionine. Reaction R13363. No gene is listed for this step.
8. L-Cystathionine <=> L-Homocysteine. L-Cystathionine + H2O <=> L-Homocysteine + Ammonia + Pyruvate (R01286, EC 4.4.1.13). Catalysed by cysteine-S-conjugate beta-lyase: B19861_04870; cysteine-S-conjugate beta-lyase: B19861_06400, B19861_14770.
9. L-Homocysteine <=> L-Methionine. 5-Methyltetrahydropteroyltri-L-glutamate + L-Homocysteine <=> Tetrahydropteroyltri-L-glutamate + L-Methionine (R04405, EC 2.1.1.14). Catalysed by 5-methyltetrahydropteroyltriglutamate--homocysteine methyltransferase: metE (B19861_08370).

Reaction sequence 7:
1. L-Glutamine <=> Carbamoyl phosphate. 2 ATP + L-Glutamine + HCO3- + H2O <=> 2 ADP + Orthophosphate + L-Glutamate + Carbamoyl phosphate (R00575, EC 6.3.5.5). Catalysed by carbamoyl-phosphate synthase large subunit: carB (B19861_05260); carbamoyl-phosphate synthase small subunit: carA (B19861_05250).
2. Carbamoyl phosphate <=> N-Carbamoyl-L-aspartate. Carbamoyl phosphate + L-Aspartate <=> Orthophosphate + N-Carbamoyl-L-aspartate (R01397, EC 2.1.3.2). Catalysed by aspartate carbamoyltransferase catalytic subunit: pyrB (B19861_08400); aspartate carbamoyltransferase regulatory subunit: B19861_08410.
3. N-Carbamoyl-L-aspartate <=> (S)-Dihydroorotate. (S)-Dihydroorotate + H2O <=> N-Carbamoyl-L-aspartate (R01993, EC 3.5.2.3). Catalysed by dihydroorotase: B19861_08420.
4. (S)-Dihydroorotate <=> Orotate. (S)-Dihydroorotate + Quinone <=> Orotate + Hydroquinone (R01868, EC 1.3.5.2). Catalysed by dihydroorotate dehydrogenase: B19861_15790. Alternatively: (S)-Dihydroorotate + NAD+ <=> Orotate + H+ + NADH (R01869, EC 1.3.1.14). Catalysed by dihydroorotate dehydrogenase electron transfer subunit: B19861_08440; dihydroorotate dehydrogenase (NAD+) catalytic subunit: B19861_08450.
5. Orotate + 5-Phospho-alpha-D-ribose 1-diphosphate <=> Orotidine 5'-phosphate. Orotidine 5'-phosphate + Diphosphate <=> Orotate + 5-Phospho-alpha-D-ribose 1-diphosphate (R01870, EC 2.4.2.10). Catalysed by orotate phosphoribosyltransferase: pyrE (B19861_08460).
6. Orotidine 5'-phosphate <=> UMP. Orotidine 5'-phosphate <=> UMP + CO2 (R00965, EC 4.1.1.23). Catalysed by orotidine-5'-phosphate decarboxylase: pyrF_1 (B19861_05270), pyrF_2 (B19861_08430).

Reaction sequence 8:
1. Oxaloacetate + Acetyl-CoA <=> Citrate. Citrate + CoA <=> Acetyl-CoA + H2O + Oxaloacetate (R00351, EC 2.3.3.1). Catalysed by citrate synthase: B19861_04450.
2. Citrate <=> Isocitrate. Citrate <=> cis-Aconitate + H2O (R01325, EC 4.2.1.3). Catalysed by aconitate hydratase A / 2-methylisocitrate dehydratase: acnA (B19861_12730). Then: Isocitrate <=> cis-Aconitate + H2O (R01900, EC 4.2.1.3). Catalysed by aconitate hydratase A / 2-methylisocitrate dehydratase: acnA. Alternatively: Citrate <=> Isocitrate (R01324, EC 4.2.1.3). Catalysed by aconitate hydratase A / 2-methylisocitrate dehydratase: acnA.
3. Isocitrate <=> 2-Oxoglutarate. Isocitrate + NADP+ <=> Oxalosuccinate + NADPH + H+ (R01899, EC 1.1.1.42). Catalysed by isocitrate dehydrogenase: B19861_08570. Then: Oxalosuccinate <=> 2-Oxoglutarate + CO2 (R00268, EC 1.1.1.42). Catalysed by isocitrate dehydrogenase: B19861_08570. Alternatively: Isocitrate + NADP+ <=> 2-Oxoglutarate + CO2 + NADPH + H+ (R00267, EC 1.1.1.42). Catalysed by isocitrate dehydrogenase: B19861_08570.

Reaction sequence 9:
1. D-Fructose 6-phosphate <=> D-Glucosamine 6-phosphate. L-Glutamine + D-Fructose 6-phosphate <=> L-Glutamate + D-Glucosamine 6-phosphate (R00768, EC 2.6.1.16). Catalysed by glutamine---fructose-6-phosphate transaminase (isomerizing): glmS (B19861_04590).
2. D-Glucosamine 6-phosphate <=> alpha-D-Glucosamine 1-phosphate. alpha-D-Glucosamine 1-phosphate <=> D-Glucosamine 6-phosphate (R02060, EC 5.4.2.10). Catalysed by phosphoglucosamine mutase: glmM (B19861_15390).
3. alpha-D-Glucosamine 1-phosphate <=> N-Acetyl-alpha-D-glucosamine 1-phosphate. Acetyl-CoA + alpha-D-Glucosamine 1-phosphate <=> CoA + N-Acetyl-alpha-D-glucosamine 1-phosphate (R05332, EC 2.3.1.157). Catalysed by bifunctional UDP-N-acetylglucosamine pyrophosphorylase / glucosamine-1-phosphate N-acetyltransferase: glmU (B19861_10540).
4. N-Acetyl-alpha-D-glucosamine 1-phosphate <=> UDP-N-acetyl-alpha-D-glucosamine. UTP + N-Acetyl-alpha-D-glucosamine 1-phosphate <=> Diphosphate + UDP-N-acetyl-alpha-D-glucosamine (R00416, EC 2.7.7.23). Catalysed by bifunctional UDP-N-acetylglucosamine pyrophosphorylase / glucosamine-1-phosphate N-acetyltransferase: glmU.
5. UDP-N-acetyl-alpha-D-glucosamine <=> UDP-N-acetyl-3-(1-carboxyvinyl)-D-glucosamine. Phosphoenolpyruvate + UDP-N-acetyl-alpha-D-glucosamine <=> UDP-N-acetyl-3-(1-carboxyvinyl)-D-glucosamine + Orthophosphate (R00660, EC 2.5.1.7). Catalysed by UDP-N-acetylglucosamine 1-carboxyvinyltransferase: murA (B19861_01760).
6. UDP-N-acetyl-3-(1-carboxyvinyl)-D-glucosamine <=> UDP-N-acetylmuramate. UDP-N-acetylmuramate + NAD+ <=> UDP-N-acetyl-3-(1-carboxyvinyl)-D-glucosamine + NADH + H+ (R03191, EC 1.3.1.98). Catalysed by UDP-N-acetylmuramate dehydrogenase: B19861_02940. Alternatively: UDP-N-acetylmuramate + NADP+ <=> UDP-N-acetyl-3-(1-carboxyvinyl)-D-glucosamine + NADPH + H+ (R03192, EC 1.3.1.98). Catalysed by UDP-N-acetylmuramate dehydrogenase: B19861_02940.

Reaction sequence 10:
1. Glycerone phosphate <=> D-Glyceraldehyde 3-phosphate. D-Glyceraldehyde 3-phosphate <=> Glycerone phosphate (R01015, EC 5.3.1.1). Catalysed by triosephosphate isomerase (TIM): tpiA (B19861_09190).
2. D-Glyceraldehyde 3-phosphate <=> 3-Phospho-D-glyceroyl phosphate. D-Glyceraldehyde 3-phosphate + Orthophosphate + NAD+ <=> 3-Phospho-D-glyceroyl phosphate + NADH + H+ (R01061, EC 1.2.1.12). Catalysed by glyceraldehyde 3-phosphate dehydrogenase (phosphorylating): gap (B19861_13010).
3. 3-Phospho-D-glyceroyl phosphate <=> 3-Phospho-D-glycerate. ATP + 3-Phospho-D-glycerate <=> ADP + 3-Phospho-D-glyceroyl phosphate (R01512, EC 2.7.2.3). Catalysed by phosphoglycerate kinase: B19861_09200.
4. 3-Phospho-D-glycerate <=> 2-Phospho-D-glycerate. 2-Phospho-D-glycerate <=> 3-Phospho-D-glycerate (R01518, EC 5.4.2.11). Catalysed by 2,3-bisphosphoglycerate-dependent phosphoglycerate mutase: B19861_03730, B19861_10500.
5. 2-Phospho-D-glycerate <=> Phosphoenolpyruvate. 2-Phospho-D-glycerate <=> Phosphoenolpyruvate + H2O (R00658, EC 4.2.1.11). Catalysed by enolase 1/2/3: eno (B19861_06510).
6. Phosphoenolpyruvate <=> Pyruvate. ATP + Pyruvate <=> ADP + Phosphoenolpyruvate (R00200, EC 2.7.1.40). Catalysed by pyruvate kinase: pyk (B19861_07530).

Reaction sequence 11:
1. L-Glutamate <=> N-Acetyl-L-glutamate. Acetyl-CoA + L-Glutamate <=> CoA + N-Acetyl-L-glutamate (R00259, EC 2.3.1.1). Catalysed by glutamate N-acetyltransferase / amino-acid N-acetyltransferase: argJ (B19861_11170); N-acetylglutamate synthase: B19861_18520.
2. N-Acetyl-L-glutamate <=> N-Acetyl-L-glutamate 5-phosphate. ATP + N-Acetyl-L-glutamate <=> ADP + N-Acetyl-L-glutamate 5-phosphate (R02649, EC 2.7.2.8). Catalysed by acetylglutamate kinase: argB (B19861_11160).
3. N-Acetyl-L-glutamate 5-phosphate <=> N-Acetyl-L-glutamate 5-semialdehyde. N-Acetyl-L-glutamate 5-semialdehyde + Orthophosphate + NADP+ <=> N-Acetyl-L-glutamate 5-phosphate + NADPH + H+ (R03443, EC 1.2.1.38). Catalysed by N-acetyl-gamma-glutamyl-phosphate reductase: argC (B19861_11180).
4. N-Acetyl-L-glutamate 5-semialdehyde <=> N-Acetylornithine. N-Acetylornithine + 2-Oxoglutarate <=> N-Acetyl-L-glutamate 5-semialdehyde + L-Glutamate (R02283, EC 2.6.1.11). Catalysed by acetylornithine/N-succinyldiaminopimelate aminotransferase: B19861_11150.
5. N-Acetylornithine <=> L-Ornithine. N-Acetylornithine + L-Glutamate <=> L-Ornithine + N-Acetyl-L-glutamate (R02282, EC 2.3.1.35). Catalysed by glutamate N-acetyltransferase / amino-acid N-acetyltransferase: argJ.

Reaction sequence 12:
1. Pantothenate <=> D-4'-Phosphopantothenate. ATP + Pantothenate <=> ADP + D-4'-Phosphopantothenate (R03018, EC 2.7.1.33). Catalysed by type III pantothenate kinase: B19861_04630.
2. D-4'-Phosphopantothenate <=> (R)-4'-Phosphopantothenoyl-L-cysteine. CTP + D-4'-Phosphopantothenate + L-Cysteine <=> CMP + Diphosphate + (R)-4'-Phosphopantothenoyl-L-cysteine (R04231, EC 6.3.2.5). Catalysed by phosphopantothenoylcysteine decarboxylase / phosphopantothenate---cysteine ligase: coaBC (B19861_04640).
3. (R)-4'-Phosphopantothenoyl-L-cysteine <=> Pantetheine 4'-phosphate. (R)-4'-Phosphopantothenoyl-L-cysteine <=> Pantetheine 4'-phosphate + CO2 (R03269, EC 4.1.1.36). Catalysed by phosphopantothenoylcysteine decarboxylase / phosphopantothenate---cysteine ligase: coaBC.
4. Pantetheine 4'-phosphate <=> Dephospho-CoA. ATP + Pantetheine 4'-phosphate <=> Diphosphate + Dephospho-CoA (R03035, EC 2.7.7.3). Catalysed by pantetheine-phosphate adenylyltransferase: coaD (B19861_02240).
5. Dephospho-CoA <=> CoA. ATP + Dephospho-CoA <=> ADP + CoA (R00130, EC 2.7.1.24). Catalysed by dephospho-CoA kinase: coaE (B19861_07500).

Reaction sequence 13:
1. Tetrahydrofolate <=> 5,10-Methylenetetrahydrofolate. 5,10-Methylenetetrahydrofolate + Glycine + H2O <=> Tetrahydrofolate + L-Serine (R00945, EC 2.1.2.1). Catalysed by glycine hydroxymethyltransferase: glyA (B19861_10800).
2. 5,10-Methylenetetrahydrofolate <=> 5,10-Methenyltetrahydrofolate. 5,10-Methylenetetrahydrofolate + NADP+ <=> 5,10-Methenyltetrahydrofolate + NADPH (R01220, EC 1.5.1.5). Catalysed by methylenetetrahydrofolate dehydrogenase (NADP+) / methenyltetrahydrofolate cyclohydrolase: B19861_07480.
3. 5,10-Methenyltetrahydrofolate <=> 10-Formyltetrahydrofolate. 5,10-Methenyltetrahydrofolate + H2O <=> 10-Formyltetrahydrofolate + H+ (R01655, EC 3.5.4.9). Catalysed by methylenetetrahydrofolate dehydrogenase (NADP+) / methenyltetrahydrofolate cyclohydrolase: B19861_07480.
4. 10-Formyltetrahydrofolate <=> Tetrahydrofolate. Tetrahydrofolate + Formate + ATP <=> ADP + Orthophosphate + 10-Formyltetrahydrofolate (R00943, EC 6.3.4.3). Catalysed by formate--tetrahydrofolate ligase: B19861_01620.

Reaction sequence 14:
1. D-Galactose <=> alpha-D-Galactose (R10619, EC 5.1.3.3). Catalysed by aldose 1-epimerase: B19861_13040.

The pathway described above: Metabolic pathways - Bifidobacterium adolescentis JCM 19861
KEGG pathway bfj01100
Class: Pathway map
